One subsystem of Listeria_monocytogenes_SLCC_2540 (opencobra/cobratoolbox), a genome-scale metabolic model of Listeria monocytogenes: 11 reactions and 7 genes.

reaction | equation | compartment | EC | gene rule | PMID
aconitase | Citrate <=> Isocitrate | cytosol | 4.2.1.3 | 879089.6.peg.1722 | -
aconitase (half-reaction B, Isocitrate hydro-lyase) | H2O + cis-Aconitate <=> Isocitrate | cytosol | 4.2.1.3 | 879089.6.peg.1722 | -
isocitrate dehydrogenase (NADP) | NADP+ + Isocitrate => NADPH + CO2 + 2-Oxoglutarate | cytosol | - | 879089.6.peg.1647 | -
aconitase (half-reaction A, Citrate hydro-lyase) | Citrate <=> H2O + cis-Aconitate | cytosol | 4.2.1.3 | 879089.6.peg.1722 | -
fumarate reductase | Fumarate + Menaquinol 8 => Menaquinone 8 + Succinate | cytosol | - | 879089.6.peg.369 | -
fumarate reductase | Fumarate + 2-Demethylmenaquinol 8 => 2-Demethylmenaquinone 8 + Succinate | cytosol | 1.3.99.1 | 879089.6.peg.369 | -
fumarate reductase | Fumarate + Ubiquinol-8 => Succinate + Ubiquinone-8 | cytosol | - | - | -
fumarase | H2O + Fumarate <=> (S)-malate(2-) | cytosol | 4.2.1.2 | 879089.6.peg.2322 | -
malic enzyme (NAD) | NAD+ + (S)-malate(2-) => CO2 + NADH + pyruvate | cytosol | 1.1.1.38, 1.1.1.39 | 879089.6.peg.1996 | -
pyruvate carboxylase | ATP + pyruvate + Bicarbonate => H+ + phosphate + ADP + Oxaloacetate | cytosol | 6.4.1.1 | 879089.6.peg.1070 | -
Oxaloacetate synthase, reversible | H+ + CoA + Citrate <=> H2O + Acetyl-CoA + Oxaloacetate | cytosol | - | 879089.6.peg.1648 | -

Genes: 879089.6.peg.1722, 879089.6.peg.369, 879089.6.peg.2322, 879089.6.peg.1647, 879089.6.peg.1996, 879089.6.peg.1648, 879089.6.peg.1070

Subsystem: Citric acid cycle